Glutamate metabolism in an organism or community that the file does not name
Subsystem of iSynCJ816 (hongzhonglu/AlphaGEM), a genome-scale metabolic model of an organism or community that the file does not name. It holds 4 reactions and 9 genes.
The model file names no subsystems; reactions are grouped by the subsystem or pathway that their identifiers have in BiGG, VMH, KEGG or MetaCyc, so a group may be only a fragment of its pathway.

reaction | equation | compartment | EC | gene rule | PMID
rhea_13753_c: Glutamate synthase  NADH2 | 2-Oxoglutarate + L-Glutamine + H+ + NADH -> 2 L-Glutamate + NAD+ | cytosol | 1.4.1.14 | gltD [SGL_RS02895] and SGL_RS04160 | -
rhea_17785_c: Glutamate Decarboxylase | L-Glutamate + H+ -> 4-Aminobutanoate + CO2 | cytosol | 4.1.1.15 | SGL_RS04385 | -
GLNS: Glutamine synthetase | ATP + L-Glutamate + Ammonium -> ADP C10H12N5O10P2 + L-Glutamine + H+ + Phosphate | cytosol | 6.3.1.2 | SYNPCC7942_RS00860 or SYNPCC7942_RS11670 or SYNPCC7942_RS10955 | -
GLNTRAT: Glutamyl-tRNA(Gln) amidotransferase | ATP C10H12N5O13P3 + L-Glutamine + L-Glutamyl-tRNA(Gln) + H2O -> ADP C10H12N5O10P2 + L-Glutaminyl-tRNA(Gln) + L-Glutamate + H+ + Phosphate | cytosol | 6.3.5.7 | gatB [SGL_RS10865] and gatC [SGL_RS16515] and gatA [SGL_RS07160] | -

Genes: gltD, SGL_RS04160, SGL_RS04385, gatB, gatC, gatA, SYNPCC7942_RS00860, SYNPCC7942_RS11670, SYNPCC7942_RS10955